One subsystem of AGORA2 Escherichia coli O104 H4 str Ec11 6006, a genome-scale metabolic model of Escherichia coli O104 H4 str Ec11 6006, version 2.01: 21 reactions and 24 genes.

reaction | equation | compartment | EC | gene rule | PMID
Lysine biosynthesis AAA pathway 2/AcetylCoA to Lysine | N2-Acetyl-L-aminoadipyl-delta-phosphate + NADPH → N2-Acetyl-L-aminoadipate semialdehyde + NADP+ + phosphate | cytosol | - | WP_001289162.1 or BAE67_RS08995 or WP_000799956.1 | -
N2-(D-1-carboxylethyl)-L-lysine:NADP+ oxidoreductase (L-lysine-forming) | H2O + Lysopine + NADP+ ⇌ H+ + L-lysine + NADPH + Pyruvate | cytosol | - | WP_001295331.1 or BAE67_RS16880 | -
Lysine 2,3-aminomutase (EC 5.4.3.2) | L-lysine ⇌ (3S)-3,6-Diaminohexanoate | cytosol | 5.4.3.2 | BAE67_RS13395 | -
lysine decarboxylase | H+ + L-lysine → 1,5-Diaminopentane + CO2 | cytosol | 4.1.1.18 | (WP_000978647.1 or WP_001295380.1) or BAE67_RS13125 or BAE67_RS15785 | -
Cadaverine aminotranferase | 1,5-Diaminopentane + 2-Oxoglutarate → L-glutamate + H2O + H+ + Piperideine | cytosol | - | - | -
5-aminopentanoate:2-oxoglutarate aminotransferase | 5-Aminopentanoate + 2-Oxoglutarate ⇌ L-glutamate + 5-Oxopentanoate | cytosol | 2.6.1.48 | - | -
succinyldiaminopimelate transaminase | 2-Oxoglutarate + N-Succinyl-LL-2,6-diaminoheptanedioate ⇌ L-glutamate + N-Succinyl-2-L-amino-6-oxoheptanedioate | cytosol | 2.6.1.17 | 1240767.3.1713_8.peg | -
glutarate-semialdehyde:NAD+ oxidoreductase | H2O + NAD+ + 5-Oxopentanoate ⇌ Glutarate + 2 H+ + NADH | cytosol | 1.2.1.20 | - | -
glutaryl-CoA synthetase | ATP + CoA + Glutarate → ADP + glutaryl-CoA(5-) + phosphate | cytosol | 6.2.1.6 | - | -
Piperideine dehydrogenase | 2 H2O + NAD+ + Piperideine → 5-Aminopentanoate + H+ + NADH | cytosol | 1.5.1 | - | -
Lysine racemase | L-lysine ⇌ D-lysine | cytosol | - | BAE67_RS11635 or BAE67_RS02890 | -
D-2,6-Diaminohexanoic acid 5,6-aminomutase | D-lysine ⇌ 2,5-Diaminohexanoate | cytosol | - | WP_000045290.1 | -
4-hydroxy-tetrahydrodipicolinate synthase | L-Aspartate 4-semialdehyde + Pyruvate ⇌ 4-hydroxy-tetrahydrodipicolinate + H2O + H+ | cytosol | - | 1240767.3.719.peg | -
4-hydroxy-tetrahydrodipicolinate reductase | 4-hydroxy-tetrahydrodipicolinate + H+ + NADH ⇌ H2O + NAD+ + 2,3,4,5-Tetrahydrodipicolinate | cytosol | - | 1240767.3.2993.peg | -
tetrahydrodipicolinate succinylase | H2O + Succinyl-CoA + 2,3,4,5-Tetrahydrodipicolinate → CoA + N-Succinyl-2-L-amino-6-oxoheptanedioate | cytosol | 2.3.1.117 | 1240767.3.3138.peg | -
N-acetyl-L,L-diaminopimelate deacetylase | H2O + N6-Acetyl-LL-2,6-diaminoheptanedioate ⇌ LL-2,6-Diaminoheptanedioate + Acetate | cytosol | 3.5.1.47 | 1240767.3.2286_17.peg | -
diaminopimelate epimerase | LL-2,6-Diaminoheptanedioate ⇌ meso-2,6-Diaminoheptanedioate | cytosol | 5.1.1.7 | BAE67_RS11450 or WP_001160654.1 | -
diaminopimelate decarboxylase | meso-2,6-Diaminoheptanedioate + H+ → CO2 + L-lysine | cytosol | 4.1.1.20 | 1240767.3.2302_22.peg or 1240767.3.383_21.peg | -
HMR 6975 | S-Adenosyl-L-methionine + Peptidyl-L-lysine → Protein N6-Methyl-L-Lysine + S-Adenosyl-L-homocysteine | cytosol | 2.1.1.43 | BAE67_RS02360 | -
S-Adenosyl-L-Methionine:Cytochrome-C-L-Lysine N6-Methyltransferase | Protein N6-Methyl-L-Lysine + S-Adenosyl-L-methionine → Protein N6,N6-dimethyl-L-lysine + S-Adenosyl-L-homocysteine | cytosol | 2.1.1.43 | BAE67_RS02360 | -
succinyl-diaminopimelate desuccinylase | H2O + N-Succinyl-LL-2,6-diaminoheptanedioate → LL-2,6-Diaminoheptanedioate + Succinate | cytosol | 3.5.1.18 | 1240767.3.710.peg | -

Genes: 1240767.3.2993.peg, 1240767.3.719.peg, WP_001289162.1, BAE67_RS08995, WP_000799956.1, WP_001295331.1, BAE67_RS16880, WP_000045290.1, 1240767.3.2286_17.peg, 1240767.3.2302_22.peg, 1240767.3.383_21.peg, BAE67_RS11450, WP_001160654.1, BAE67_RS02360, BAE67_RS13395, WP_000978647.1, WP_001295380.1, BAE67_RS13125, BAE67_RS15785, BAE67_RS11635, BAE67_RS02890, 1240767.3.710.peg, 1240767.3.1713_8.peg, 1240767.3.3138.peg

Subsystem: Lysine metabolism